292.0 (lanl/friendlyNets): Pantothenate and CoA biosynthesis
Organism: Burkholderia cepacia
13 reactions and 16 genes.
The model file names no subsystems; reactions are grouped by the subsystem or pathway that their identifiers have in BiGG, VMH, KEGG or MetaCyc, so a group may be only a fragment of its pathway.

1. CoA:apo-[acyl-carrier-protein] pantetheinephosphotransferase, EC 2.7.8.-, 2.7.8.7
   apo-ACP + CoA <=> Adenosine 3-5-bisphosphate + ACP  (cytosol)
   Genes: acpS [WP_021159685.1]

2. ATP:pantothenate 4'-phosphotransferase, EC 2.7.1.33
   PAN + ATP => ADP + H+ + 4-phosphopantothenate  (cytosol)
   Genes: WP_048023868.1

3. (R)-4'-Phosphopantothenate:L-cysteine ligase, EC 6.3.2.5
   CTP + 4-phosphopantothenate + L-Cysteine => (R)-4'-Phosphopantothenoyl-L-cysteine + PPi + CMP + 2 H+  (cytosol)
   Genes: WP_048022603.1

4. N-[(R)-4'-Phosphopantothenoyl]-L-cysteine carboxy-lyase, EC 4.1.1.36
   H+ + (R)-4'-Phosphopantothenoyl-L-cysteine => CO2 + Phosphopantetheine  (cytosol)
   Genes: WP_048022603.1

5. ATP:pantetheine-4'-phosphate adenylyltransferase, EC 2.7.7.3
   Phosphopantetheine + ATP => PPi + Dephospho-CoA  (cytosol)
   Genes: coaD [WP_021163047.1]

6. ATP:dephospho-CoA 3'-phosphotransferase, EC 2.7.1.24
   Dephospho-CoA + ATP => ADP + CoA + H+  (cytosol)
   Genes: WP_069253195.1

7. (R)-4'-Phosphopantothenate:L-cysteine ligase, EC 6.3.2.5, 6.3.2.51
   ATP + L-Cysteine + 4-phosphopantothenate => PPi + AMP + 2 H+ + (R)-4'-Phosphopantothenoyl-L-cysteine  (cytosol)
   Genes: WP_048022603.1

8. ATP:pantothenate 4'-phosphotransferase, EC 2.7.1.33
   N-Pantothenoylcysteine + ATP => ADP + H+ + (R)-4'-Phosphopantothenoyl-L-cysteine  (cytosol)
   Genes: WP_048023868.1

9. (R)-Pantoate:NADP+ 2-oxidoreductase, EC 1.1.1.169
   Pantoate + NADP <=> 2-Dehydropantoate + NADPH + H+  (cytosol)
   Genes: WP_069253605.1 or WP_060225525.1 or WP_059485432.1 or WP_060059340.1 or WP_059863561.1

10. 5,10-Methylenetetrahydrofolate:3-methyl-2-oxobutanoate hydroxymethyltransferase, EC 2.1.2.11
   H2O + 3-Methyl-2-oxobutanoate + 5-10-Methylenetetrahydrofolate <=> Tetrahydrofolate + 2-Dehydropantoate  (cytosol)
   Genes: WP_059649551.1 or WP_069254150.1

11. ATP:pantothenate 4'-phosphotransferase, EC 2.7.1.33, 2.7.1.34
   Pantetheine + ATP => ADP + H+ + Phosphopantetheine  (cytosol)
   Genes: WP_048023868.1

12. 2,3-Dihydroxy-3-methylbutanoate:NADP+ oxidoreductase (isomerizing), EC 1.1.1.86
   ALCTT + NADPH + H+ <=> NADP + 2,3-Dihydroxy-isovalerate  (cytosol)
   Genes: ilvC [WP_021162800.1]

13. 2,3-Dihydroxy-3-methylbutanoate hydro-lyase, EC 4.2.1.9
   2,3-Dihydroxy-isovalerate => 3-Methyl-2-oxobutanoate + H2O  (cytosol)
   Genes: WP_069253729.1 or WP_042972837.1 or WP_069254165.1

Genes: WP_048022603.1, WP_069253729.1, WP_042972837.1, WP_069254165.1, WP_069253195.1, coaD, acpS, WP_048023868.1, WP_069253605.1, WP_060225525.1, WP_059485432.1, WP_060059340.1, WP_059863561.1, WP_059649551.1, WP_069254150.1, ilvC